One subsystem of Generated by homology with MetaCyc database (JunGeng/Microbiota-D3), a genome-scale metabolic model of Eggerthella lenta DSM 2243: 18 reactions and 20 genes.

- ATP + L-lysine + LYS-tRNAs -> AMP + Charged-LYS-tRNAs + diphosphate in the system. lysinemdashtRNA ligase (EC 6.1.1.6), encoded by WP_009306420.1.
- ATP + L-valine + VAL-tRNAs -> AMP + Charged-VAL-tRNAs + diphosphate in the system. valinemdashtRNA ligase (EC 6.1.1.9), encoded by WP_009304214.1.
- ATP + L-histidine + HIS-tRNAs -> AMP + Charged-HIS-tRNAs + diphosphate in the system. histidinemdashtRNA ligase (EC 6.1.1.21), encoded by WP_009609493.1.
- ATP + L-threonine + THR-tRNAs -> AMP + Charged-THR-tRNAs + diphosphate in the system. threoninemdashtRNA ligase (EC 6.1.1.3), encoded by WP_015760843.1.
- ATP + L-glutamate + GLT-tRNAs -> AMP + Charged-GLT-tRNAs + diphosphate in the system. glutamatemdashtRNA ligase;glutamyl-tRNAGlu synthetase (EC 6.1.1.17), encoded by WP_015760509.1 or WP_015760647.1.
- ATP + ALA-tRNAs + L-methionine -> AMP + Charged-MET-tRNAs + diphosphate in the system. methioninemdashtRNA ligase (EC 6.1.1.10), encoded by LUA64_RS05130.
- ATP + L-isoleucine + ILE-tRNAs -> AMP + Charged-ILE-tRNAs + diphosphate in the system. isoleucinemdashtRNA ligase (EC 6.1.1.5), encoded by ileS.
- ATP + L-tryptophan + TRP-tRNAs -> AMP + Charged-TRP-tRNAs + diphosphate in the system. tryptophanmdashtRNA ligase (EC 6.1.1.2), encoded by trpS.
- ASP-tRNAs + ATP + L-aspartate -> AMP + Charged-ASP-tRNAs + diphosphate in the system. aspartyl-tRNAAsp synthetase;aspartatemdashtRNA ligase;aspartyl-tRNA synthetase (EC 6.1.1.12), encoded by aspS.
- ATP + ALA-tRNAs + L-methionine -> AMP + L-methionyl-tRNA(fMet) + diphosphate in the system. methioninemdashtRNA ligase (EC 6.1.1.10), encoded by LUA64_RS05130.
- ALA-tRNAs + ATP + L-alanine -> AMP + Charged-ALA-tRNAs + diphosphate in the system. alaninemdashtRNA ligase (EC 6.1.1.7), encoded by WP_009306676.1.
- ATP + L-phenylalanine + PHE-tRNAs -> AMP + Charged-PHE-tRNAs + diphosphate in the system. phenylalaninemdashtRNA ligase (EC 6.1.1.20), encoded by pheS or WP_015761114.1.
- ATP + L-leucine + LEU-tRNAs -> AMP + Charged-LEU-tRNAs + diphosphate in the system. leucinemdashtRNA ligase (EC 6.1.1.4), encoded by WP_041691696.1.
- ATP + L-tyrosine + TYR-tRNAs -> AMP + Charged-TYR-tRNAs + diphosphate in the system. tyrosinemdashtRNA ligase (EC 6.1.1.1), encoded by WP_015760047.1.
- ATP + glycine + GLY-tRNAs -> AMP + Charged-GLY-tRNAs + diphosphate in the system. glycinemdashtRNA ligase (EC 6.1.1.14), encoded by WP_009304483.1 or WP_009304484.1.
- ATP + L-serine + SER-tRNAs -> AMP + Charged-SER-tRNAs + diphosphate in the system. L-serine:tRNASer ligase (AMP-forming);seryl-tRNAser synthetase (EC 6.1.1.11), encoded by serS.
- ATP + L-cysteine + CYS-tRNAs -> AMP + Charged-CYS-tRNAs + diphosphate in the system. cysteinemdashtRNA ligase (EC 6.1.1.16), encoded by cysS.
- ATP + L-proline + PRO-tRNAs -> AMP + Charged-PRO-tRNAs + diphosphate in the system. prolinemdashtRNA ligase (EC 6.1.1.15), encoded by WP_041691662.1.

Subsystem: tRNA charging